workspaceFinalTests12thSep (franciscozorrilla/Chalmers-iGEM2018): Citrate cycle (TCA cycle)
Organism: an organism or community that the file does not name
10 reactions.

- ATP + CoA + Succinate <-> ADP + Phosphate + Succinyl-CoA in the system. Succinate:CoA ligase (ADP-forming) (EC 6.2.1.5), no gene assigned.
- CO2 + Reduced ferredoxin + Succinyl-CoA -> 2-Oxoglutarate + CoA + Oxidized ferredoxin in the system. 2-oxoglutarate synthase (rev) (EC 1.2.7.3), no gene assigned.
- CoA + Oxidized ferredoxin + Pyruvate <-> Acetyl-CoA + CO2 + Reduced ferredoxin in the system. pyruvate:ferredoxin 2-oxidoreductase (EC 1.2.7.1), no gene assigned.
- Fumarate + H2O -> L-Malate in the system. (S)-malate hydro-lyase (fumarate-forming) (EC 4.2.1.2), no gene assigned.
- L-Malate + NAD+ <-> NADH + Oxaloacetate in the system. (S)-malate:NAD+ oxidoreductase (EC 1.1.1.37), no gene assigned.
- CoA + NAD+ + Pyruvate -> Acetyl-CoA + CO2 + NADH in the system. pyruvate dehydrogenase (EC 1.2.7.1), no gene assigned. Closed in the default model.
- Citrate <-> Isocitrate in the system. citrate hydroxymutase (EC 4.2.1.3), no gene assigned.
- NAD+ + Isocitrate -> 2-Oxoglutarate + CO2 + NADH in the system. isocitrate:NAD+ oxidoreductase (EC 1.1.1.42), no gene assigned. Closed in the default model.
- ATP + CO2 + H2O + Pyruvate -> ADP + Oxaloacetate + Phosphate in the system. pyruvate:carbon-dioxide ligase (ADP-forming) (EC 6.4.1.1), no gene assigned.
- CO2 + H2O + Phosphoenolpyruvate -> Oxaloacetate + Phosphate in the system. phosphoenolpyruvate carboxylase (EC 4.1.1.31), no gene assigned. Closed in the default model.